One subsystem of 53346.53 (emmamglass/PATHGENN), a genome-scale metabolic model of Enterococcus mundtii: 22 reactions and 35 genes.
The model file names no subsystems; reactions are grouped by the subsystem or pathway that their identifiers have in BiGG, VMH, KEGG or MetaCyc, so a group may be only a fragment of its pathway.
The model names genes by KEGG entries, such as emu:EMQU_1925. These are probably homologs, not this organism's own genes.

1. Phosphoglucomutase, EC 5.4.2.2, 5.4.2.7
   Ribose 1-phosphate <=> alpha-D-Ribose 5-phosphate  (cytosol)
   Genes: emu:EMQU_1925 or scou:SCORR_v1c07590 or emu:EMQU_0071

2. Transketolase, EC 2.2.1.1
   D-Xylulose5-phosphate + alpha-D-Ribose 5-phosphate <=> Glyceraldehyde3-phosphate + Sedoheptulose7-phosphate  (cytosol)
   Genes: apv:Apar_0129 or emu:EMQU_1275 or emu:EMQU_2570 or emu:EMQU_2569 or emu:EMQU_2812

3. D-Fructose 6-phosphate:D-glyceraldehyde-3-phosphate glycolaldehyde transferase, EC 2.2.1.1
   D-Xylulose5-phosphate + D-Erythrose4-phosphate <=> 6-O-phosphonato-beta-D-fructofuranose + Glyceraldehyde3-phosphate  (cytosol)
   Genes: apv:Apar_0129 or emu:EMQU_1275 or emu:EMQU_2570 or emu:EMQU_2569 or emu:EMQU_2812

4. Transaldolase, EC 2.2.1.2
   Glyceraldehyde3-phosphate + Sedoheptulose7-phosphate <=> D-fructose-6-phosphate + D-Erythrose4-phosphate  (cytosol)
   Genes: emu:EMQU_2814 or cpat:CLPA_c08110

5. 2-Deoxy-D-Ribose-5-Phosphate Acetaldehyde-Lyase (D-Glyceraldehyde-3-Phosphate-Forming), EC 4.1.2.4
   deoxyribose-5-phosphate <=> Acetaldehyde + Glyceraldehyde3-phosphate  (cytosol)
   Genes: emu:EMQU_0065

6. 2-Dehydro-3-Deoxy-D-Gluconate-6-Phosphate D-Glyceraldehyde-3-Phosphate-Lyase, EC 4.1.2.-, 4.1.2.14
   2-Keto-3-deoxy-6-phosphogluconate <=> Pyruvate + Glyceraldehyde3-phosphate  (cytosol)
   Genes: str:Sterm_3865 or emu:EMQU_0234

7. D-Arabino-Hex-3-Ulose-6-Phosphate Isomerase, EC 5.3.1.27
   D-arabino-6-Phospho-hex-3-ulose <=> 6-O-phosphonato-beta-D-fructofuranose  (cytosol)
   Genes: mew:MSWAN_0109

8. Ribokinase, EC 2.7.1.15
   D-Ribose + ATP <=> ADP + H+ + ribose-5-phosphate  (cytosol)
   Genes: byl:A4V09_09790 or emu:EMQU_2383 or mbj:KQ51_01759 or ddc:Dd586_3831

9. 5-phosphoribose pyrophosphorylase, EC 2.7.6.1
   ATP + ribose-5-phosphate <=> AMP + H+ + PRPP  (cytosol)
   Genes: mez:Mtc_0056 or emu:EMQU_0583 or emu:EMQU_2738

10. 5-phosphoribose isomerase, EC 5.3.1.6
   ribose-5-phosphate <=> D-Ribulose5-phosphate  (cytosol)
   Genes: emu:EMQU_0079

11. Erythrose-4-Phosphate Epimerase, EC 5.1.3.1
   D-Ribulose5-phosphate <=> D-Xylulose5-phosphate  (cytosol)
   Genes: emu:EMQU_2722 or cml:BN424_1535

12. D-Xylulose 5-Phosphate D-Glyceraldehyde-3-Phosphate-Lyase (Adding Phosphate; Acetyl-Phosphate-Forming), EC 4.1.2.22, 4.1.2.9
   Phosphate + D-Xylulose5-phosphate => H2O + Glyceraldehyde3-phosphate + Acetylphosphate  (cytosol)
   Genes: emu:EMQU_1837

13. Phosphogluconate Dehydrogenase (Decarboxylating), EC 1.1.1.351, 1.1.1.44
   NADP + 6-Phospho-D-gluconate <=> NADPH + CO2 + D-Ribulose5-phosphate  (cytosol)
   Genes: emu:EMQU_1009 or snu:SPNA45_01674

14. ATP:2-dehydro-3-deoxy-D-gluconate 6-phosphotransferase, EC 2.7.1.45
   ATP + 2-keto-3-deoxygluconate <=> 2-Dehydro-3-deoxy-D-galactonate 6-phosphate + ADP + H+  (cytosol)
   Genes: emu:EMQU_0235 or emu:EMQU_2178

15. beta-D-Glucose:NADP+ 1-oxoreductase, EC 1.1.1.119, 1.1.1.47
   NADP + beta-D-Glucose <=> Gluconolactone + NADPH + H+  (cytosol)
   Genes: emu:EMQU_1669

16. beta-D-Glucose:NAD+ 1-oxoreductase, EC 1.1.1.118, 1.1.1.47
   NAD + beta-D-Glucose <=> NADH + H+ + Gluconolactone  (cytosol)
   Genes: emu:EMQU_1669

17. 6-phosphoglucose dehydrogenase, EC 1.1.1.49
   NADP + beta-D-Glucose 6-phosphate <=> NADPH + H+ + 6-phospho-D-glucono-1-5-lactone  (cytosol)
   Genes: emu:EMQU_0868

18. 6-Phosphogluconolactonase, EC 3.1.1.31
   6-phospho-D-glucono-1-5-lactone + H2O <=> 6-Phospho-D-gluconate + H+  (cytosol)
   Genes: emu:EMQU_2395

19. Gluconokinase, EC 2.7.1.12
   GLCN + ATP <=> ADP + H+ + 6-Phospho-D-gluconate  (cytosol)
   Genes: emu:EMQU_2829 or pstu:UIB01_10980

20. ATP:(R)-glycerate 2-phosphotransferase, EC 2.7.1.-, 2.7.1.165, 2.7.1.31
   ATP + Glycerate <=> ADP + H+ + 2-Phospho-D-glycerate  (cytosol)
   Genes: emu:EMQU_2148

21. 2-Deoxy-D-ribose 1-phosphate 1,5-phosphomutase, EC 5.4.2.7
   deoxyribose-1-phosphate <=> deoxyribose-5-phosphate  (cytosol)
   Genes: emu:EMQU_0071

22. Deoxyribokinase, EC 2.7.1.15
   deoxyribose-5-phosphate + ADP + H+ <=> Thyminose + ATP  (cytosol)
   Genes: byl:A4V09_09790 or emu:EMQU_2383 or mbj:KQ51_01759 or ddc:Dd586_3831

Subsystem: Pentose phosphate pathway